purine nucleobases degradation II (anaerobic) in an organism or community that the file does not name
Subsystem of Coproplasma_stercorigallinarum_corn_gapFilled_adapted (ParkinsonLab/Chicken_microbiome), a genome-scale metabolic model of an organism or community that the file does not name. It holds 8 reactions and 5 genes.

reaction | equation | compartment | EC | gene rule | PMID
rxn00173_c0: acetyl-CoA:phosphate acetyltransferase | Phosphate + Acetyl-CoA <=> CoA + Acetylphosphate | cytosol | 2.3.1.8 | k141_1198_1443_2444 | -
rxn00225_c0: ATP:acetate phosphotransferase | ATP + Acetate <=> ADP + Acetylphosphate | cytosol | 2.7.2.1 | k141_639_1_1113 | -
rxn05938_c0: pyruvate ferredoxin oxidoreductase | CO2 + H+ + Acetyl-CoA + 2 Reducedferredoxin <=> Pyruvate + CoA + 2 Oxidizedferredoxin | cytosol | 1.2.7.1 | k141_852_3830_294 | -
rxn00165_c0: L-serine ammonia-lyase | L-Serine => Pyruvate + NH3 | cytosol | 4.3.1.17, 4.2.1.13 | k141_628_56_1240 | -
rxn00426_c0: L-Serine hydro-lyase (deaminating) | L-Serine <=> H2O + Dehydroalanine | cytosol | 4.3.1.17, 4.2.1.13 | k141_628_56_1240 | -
rxn14245_c0: 2-Aminoacrylate aminohydrolase | H2O + Dehydroalanine => Pyruvate + NH3 | cytosol | 4.3.1.17, 4.2.1.13 | k141_628_56_1240 | -
rxn00692_c0: 5,10-Methylenetetrahydrofolate:glycine hydroxymethyltransferase | H2O + Glycine + 5-10-Methylenetetrahydrofolate <=> L-Serine + Tetrahydrofolate | cytosol | 2.1.2.1 | k141_714_119_1351 | -
rxn15964_c0: 5,10-methylenetetrahydromethanopterin:glycine hydroxymethyltransferase | L-Serine + H4MPT => H2O + Glycine + 5,10-Methylenetetrahydromethanopterin | cytosol | 2.1.2.1 | k141_714_119_1351 | - Closed in the default model.

Genes: k141_628_56_1240, k141_1198_1443_2444, k141_639_1_1113, k141_714_119_1351, k141_852_3830_294